Cardiolipin Biosynthesis CL(13:0/i-13:0/i-14:0/a-15:0) (SMP0197253)

Organism: Homo sapiens
Category: Metabolite Pathway / Metabolic

Reactions among these elements
1. Dihydroxyacetone phosphate + NADH => Glycerol 3-phosphate + NAD; enzyme: Glycerol-3-phosphate dehydrogenase [NAD(+)], cytoplasmic (GPD1)

Proteins
Glycerol-3-phosphate dehydrogenase [NAD(+)], cytoplasmic (GPD1, P21695); 1-Acyl-sn-glycerol-3-phosphate acyltransferase epsilon (AGPAT5, Q9NUQ2); Phosphatidate cytidylyltransferase 2 (CDS2, O95674); CDP-diacylglycerol--glycerol-3-phosphate 3-phosphatidyltransferase, mitochondrial (PGS1, Q32NB8); Phosphatidylglycerophosphatase and protein-tyrosine phosphatase 1 (PTPMT1, Q8WUK0); Cardiolipin synthase (CRLS1, Q9UJA2); Glycerol-3-phosphate acyltransferase

Genes in the diagram
GPAM

Metabolites
CDP-DG(i-14:0/a-15:0); Coenzyme A; Cytidine monophosphate; Cytidine triphosphate; Dihydroxyacetone phosphate; Glycerol 3-phosphate; Hydrogen Ion; Isotridecanoyl-CoA; NAD; NADH; PG(16:0/16:0); Phosphate; Pyrophosphate; Tridecanoyl-CoA; Water

Description
Cardiolipin (CL) is an important component of the inner mitochondrial membrane where it constitutes about 20% of the total lipid composition. It is essential for the optimal function of numerous enzymes that are involved in mitochondrial energy metabolism (Wikipedia). Cardiolipin biosynthesis occurs mainly in the mitochondria, but there also exists an alternative synthesis route for CDP-diacylglycerol that takes place in the endoplasmic reticulum. This second route may supplement this pathway. All membrane-localized enzymes are coloured dark green in the image. First, dihydroxyacetone phosphate (or glycerone phosphate) from glycolysis is used by the cytosolic enzyme glycerol-3-phosphate dehydrogenase [NAD(+)] to synthesize sn-glycerol 3-phosphate. Second, the mitochondrial outer membrane enzyme glycerol-3-phosphate acyltransferase esterifies an acyl-group to the sn-1 position of sn-glycerol 3-phosphate to form 1-acyl-sn-glycerol 3-phosphate (lysophosphatidic acid or LPA). Third, the enzyme 1-acyl-sn-glycerol-3-phosphate acyltransferase converts LPA into phosphatidic acid (PA or 1,2-diacyl-sn-glycerol 3-phosphate) by esterifying an acyl-group to the sn-2 position of the glycerol backbone. PA is then transferred to the inner mitochondrial membrane to continue cardiolipin synthesis. Fourth, magnesium-dependent phosphatidate cytidylyltransferase catalyzes the conversion of PA into CDP-diacylglycerol. Fifth, CDP-diacylglycerol--glycerol-3-phosphate 3-phosphatidyltransferase synthesizes phosphatidylglycerophosphate (PGP). Sixth, phosphatidylglycerophosphatase and protein-tyrosine phosphatase dephosphorylates PGP to form phosphatidylglycerol (PG). Last, cardiolipin synthase catalyzes the synthesis of cardiolipin by transferring a phosphatidyl group from a second CDP-diacylglycerol to PG. It requires a divalent metal cation cofactor.

References
PMID 16678169, PMID 21173190, PMID 22409430, PMID 18238778, PMID 24549054, PMID 7772607, PMID 14702039, PMID 17974005